bile acid 7beta-dehydroxylation in Nostoc punctiforme
Subsystem of Nostoc-punctiforme (paromita98/RECONSTRUCTION-OF-GENOME-SCALE-METABOLIC-MODEL), a genome-scale metabolic model of Nostoc punctiforme. It holds 4 reactions.

1. 3alpha-Hydroxy-5beta-cholanate:NAD+ oxidoreductase, EC 1.1.1.52
   NAD + Lithocholate ⇌ H+ + NADH + 3-Oxo-5beta-cholanate  (cytosol)

2. 3,7,12-trioxo-5beta-cholanate dehydrogenase, EC 1.1.1.52
   NAD + Cholate ⇌ H+ + NADH + (5beta,7alpha,12alpha)-7,12-dihydroxy-3-oxocholan-24-oate  (cytosol)

3. 3alpha-hydroxycholanate dehydrogenase (NAD+) utilizing DCA, EC 1.1.1.52
   NAD + Deoxycholate ⇌ H+ + NADH + (5beta,12alpha)-12-hydroxy-3-oxocholan-24-oate  (cytosol)

4. 3-alpha hydroxysteroid dehydrogenase, NAD+ dependent, EC 1.1.1.52
   NAD [cytosol] + Cholate [extracellular space] ⇌ H+ [cytosol] + NADH [cytosol] + (5beta,7alpha,12alpha)-7,12-dihydroxy-3-oxocholan-24-oate [extracellular space]